De Novo Triacylglycerol Biosynthesis TG(16:0/20:3(8Z,11Z,14Z)/20:4(8Z,11Z,14Z,17Z)) (SMP0032802, PW033702)

Organism: Homo sapiens
Category: Metabolic

Summary:
A triglyceride (TG, triacylglycerol, TAG, or triacylglyceride) is an ester derived from glycerol and three fatty acids. Triglycerides are the main constituents of body fat in humans and other animals, as well as vegetable fat. They are also present in the blood to enable the bidirectional transference of adipose fat and blood glucose from the liver, and are a major component of human skin oils. (Wikipedia) De novo biosynthesis of triglycerides is also known as the phosphatidic acid pathway, and it is mainly associated with the liver and adipose tissue. All membrane-localized enzymes are coloured dark green in the image. First, dihydroxyacetone phosphate (or glycerone phosphate) from glycolysis is used by the cytosolic enzyme glycerol-3-phosphate dehydrogenase [NAD(+)] to synthesize sn-glycerol 3-phosphate. Second, the mitochondrial outer membrane enzyme glycerol-3-phosphate acyltransferase esterifies an acyl-group to the sn-1 position of sn-glycerol 3-phosphate to form 1-acyl-sn-glycerol 3-phosphate (lysophosphatidic acid or LPA). The next three steps are localized to the endoplasmic reticulum membrane. The enzyme 1-acyl-sn-glycerol-3-phosphate acyltransferase converts LPA into phosphatidic acid (1,2-diacyl-sn-glycerol 3-phosphate) by esterifying an acyl-group to the sn-2 position of the glycerol backbone. Next, magnesium-dependent phosphatidate phosphatase catalyzes the conversion of phosphatidic acid into diacylglycerol. Last, the enzyme diacylglycerol O-acyltransferase synthesizes triacylglycerol from diacylglycerol and a fatty acyl-CoA.

Steps:
1. NADH + Dihydroxyacetone phosphate + Hydrogen Ion => NAD + Glycerol 3-phosphate; catalysed by Glycerol-3-phosphate dehydrogenase [NAD(+)], cytoplasmic (GPD1)
2. Palmityl-CoA + Glycerol 3-phosphate => Coenzyme A + LPA(16:0/0:0); catalysed by Glycerol-3-phosphate acyltransferase 1, mitochondrial (GPAM)
3. Dihomo-gamma-Linolenoyl-CoA + LPA(16:0/0:0) => Coenzyme A + PA(16:0/20:3(8Z,11Z,14Z)); catalysed by 1-acyl-sn-glycerol-3-phosphate acyltransferase alpha (AGPAT1)
4. Water + PA(16:0/20:3(8Z,11Z,14Z)) => DG(16:0/20:3(8Z,11Z,14Z)/0:0) + Phosphate; catalysed by Phosphatidate phosphatase LPIN1 (LPIN1)
5. DG(16:0/20:3(8Z,11Z,14Z)/0:0) + Eicosatetraenoyl-CoA => Coenzyme A + TG(16:0/20:3(8Z,11Z,14Z)/20:4(8Z,11Z,14Z,17Z)); catalysed by Diacylglycerol O-acyltransferase 1 (DGAT1)

Linked pathways:
Glycolysis via Dihydroxyacetone phosphate

Proteins:
Glycerol-3-phosphate acyltransferase 1, mitochondrial (GPAM, Q9HCL2); Glycerol-3-phosphate dehydrogenase [NAD(+)], cytoplasmic (GPD1, P21695); 1-acyl-sn-glycerol-3-phosphate acyltransferase alpha (AGPAT1, Q99943); Diacylglycerol O-acyltransferase 1 (DGAT1, O75907); Phosphatidate phosphatase LPIN1 (LPIN1, Q14693)

Metabolites:
Coenzyme A; DG(16:0/20:3(8Z,11Z,14Z)/0:0); Dihomo-gamma-Linolenoyl-CoA; Dihydroxyacetone phosphate; Eicosatetraenoyl-CoA; Glycerol 3-phosphate; Hydrogen Ion; LPA(16:0/0:0); NAD; NADH; PA(16:0/20:3(8Z,11Z,14Z)); Palmityl-CoA; Phosphate; TG(16:0/20:3(8Z,11Z,14Z)/20:4(8Z,11Z,14Z,17Z)); Water

References:
PMID 18238778, PMID 21873652, PMID 16214399, PMID 8944226, PMID 24549054, PMID 7772607, PMID 14702039, PMID 17974005